Amino sugar and nucleotide sugar metabolism in Ligilactobacillus agilis
Subsystem of Lactobacillus agilis strain UMNLA3 (Tjmoutinho/Lactobacillus), a genome-scale metabolic model of Ligilactobacillus agilis. It holds 14 reactions and 16 genes.
The model file names no subsystems; reactions are grouped by the subsystem or pathway that their identifiers have in BiGG, VMH, KEGG or MetaCyc, so a group may be only a fragment of its pathway.

- CDPparatose <-> CDPtyvelose in the cytosol. CDP-3,6-dideoxy-D-glucose 2-epimerase (EC 5.1.3.10), encoded by 1601_._17_._peg_._1864.
- N-Acetyl-D-glucosamine 6-phosphate <-> N-Acetyl-D-glucosamine1-phosphate in the cytosol. N-Acetyl-D-glucosamine 1-phosphate 1,6-phosphomutase (EC 5.4.2.3), encoded by 1601_._17_._peg_._387.
- UTP + N-Acetyl-D-glucosamine1-phosphate <-> PPi + UDP-N-acetylglucosamine in the cytosol. UTP:N-acetyl-alpha-D-glucosamine-1-phosphate uridylyltransferase (EC 2.7.7.23), encoded by (1601_._17_._peg_._169 and 1601_._17_._peg_._169) or 1601_._17_._peg_._16.
- H2O + UDP-N-acetylglucosamine -> UDP + N-Acetyl-D-mannosamine in the cytosol. UDP-N-acetyl-D-glucosamine 2-epimerase (EC 3.2.1.183, 5.1.3.14), encoded by 1601_._17_._peg_._1864.
- UDP-N-acetylglucosamine <-> UDP-N-acetyl-D-galactosamine in the cytosol. UDP-N-acetyl-D-glucosamine 4-epimerase (EC 5.1.3.2, 5.1.3.7), encoded by 1601_._17_._peg_._2192 or 1601_._17_._peg_._256.
- UDP-N-acetylglucosamine <-> UDP-N-acetyl-D-mannosamine in the cytosol. UDP-N-acetyl-D-glucosamine 2-epimerase (EC 5.1.3.14), encoded by 1601_._17_._peg_._1864.
- UDP-N-acetylglucosamine + Phosphoenolpyruvate <-> Phosphate + UDP-N-acetylglucosamine enolpyruvate in the cytosol. Phosphoenolpyruvate:UDP-N-acetyl-D-glucosamine 1-carboxyvinyl-transferase (EC 2.5.1.7), encoded by 1601_._17_._peg_._1884 or 1601_._17_._peg_._975.
- NADP + UDP-MurNAc <-> NADPH + H+ + UDP-N-acetylglucosamine enolpyruvate in the cytosol. UDP-N-acetylmuramate:NADP+ oxidoreductase (EC 1.1.1.158, 1.3.1.98), encoded by 1601_._17_._peg_._24.
- H2O + N-Acetyl-D-glucosamine 6-phosphate <-> Acetate + D-Glucosamine phosphate in the cytosol. N-Acetyl-D-glucosamine-6-phosphate amidohydrolase (EC 3.5.1.25), encoded by 1601_._17_._peg_._2186.
- H2O + D-Glucosamine phosphate -> NH3 + D-fructose-6-phosphate in the cytosol. D-glucosamine-6-phosphate aminohydrolase (ketol isomerizing) (EC 3.5.99.6), encoded by 1601_._17_._peg_._162.
- D-Glucosamine1-phosphate <-> D-Glucosamine phosphate in the cytosol. D-Glucosamine 1-phosphate 1,6-phosphomutase (EC 5.4.2.10), encoded by 1601_._17_._peg_._20 or 1601_._17_._peg_._2193 or 1601_._17_._peg_._347.
- N-Acetyl-D-glucosamine 6-phosphate <-> N-Acetylmannosamine 6-phosphate in the cytosol. N-Acetyl-D-glucosamine 6-phosphate 2-epimerase (EC 5.1.3.9), encoded by 1601_._17_._peg_._455.
- Acetyl-CoA + D-Glucosamine1-phosphate -> CoA + H+ + N-Acetyl-D-glucosamine1-phosphate in the cytosol. Acetyl-CoA:D-glucosamine-1-phosphate N-acetyltransferase (EC 2.3.1.157), encoded by 1601_._17_._peg_._169 and 1601_._17_._peg_._169.
- ATP + D-Galacturonate <-> ADP + H+ + D-Galacturonate 1-phosphate in the cytosol. ATP:D-galacturonate 1-phosphotransferase (EC 2.7.1.44), encoded by 1601_._17_._peg_._2073.

Genes: 1601_._17_._peg_._1864, 1601_._17_._peg_._2192, 1601_._17_._peg_._256, 1601_._17_._peg_._387, 1601_._17_._peg_._2186, 1601_._17_._peg_._162, 1601_._17_._peg_._455, 1601_._17_._peg_._24, 1601_._17_._peg_._1884, 1601_._17_._peg_._975, 1601_._17_._peg_._169, 1601_._17_._peg_._2073, 1601_._17_._peg_._20, 1601_._17_._peg_._2193, 1601_._17_._peg_._347, 1601_._17_._peg_._16